Pathway: Mismatch repair - Acidovorax sp. FHTAMBA
KEGG pathway acix03430
Organism: Acidovorax sp. FHTAMBA (Prokaryotes > Bacteria > Betaproteobacteria > Acidovorax)
Derived from the reference map by orthology, which does not show that the pathway is active here.
Only part of this genome's gene assignments is listed here.
Class: Genetic Information Processing > Replication and repair

Genes
* dnaN (AAFF19_01215): DNA polymerase III subunit beta [K02338; EC 2.7.7.7]
